Pathway: Ubiquinone and other terpenoid-quinone biosynthesis - Shigella boydii Sb227 (serotype 4)
KEGG pathway sbo00130
Organism: Shigella boydii Sb227 (serotype 4) (Prokaryotes > Bacteria > Enterobacteria > Shigella)
Derived from the reference map by orthology, which does not show that the pathway is active here.
Class: Metabolism > Metabolism of cofactors and vitamins

Ubiquinone (UQ), also called coenzyme Q, and plastoquinone (PQ) are electron carriers in oxidative phosphorylation and photosynthesis, respectively. The quinoid nucleus of ubiquinone is derived from the shikimate pathway; 4-hydroxybenzoate is directly formed from chorismate in bacteria, while it can be formed from either chorismate or tyrosine in yeast. The following biosynthesis of terpenoid moiety involves reactions of prenylation, decarboxylation, and three hydroxylations alternating with three methylations. The order of these reactions are somewhat different between bacteria and yeast. Phylloquinone (vitamin K1), menaquinone (vitamin K2), and tocopherol (vitamin E) are fat-soluble vitamins. Phylloquinone is a compound present in all photosynthetic plants serving as a cofactor for photosystem I-mediated electron transport. Menaquinone is an obligatory component of the electron-transfer pathway in bacteria.

Menaquinone biosynthesis, chorismate (+ polyprenyl-PP) => menaquinol (module M00116, complete in this genome):
(1) Chorismate <=> Isochorismate (R01717, EC 5.4.4.2). Catalysed by isochorismate synthase: entC (SBO_0454); menaquinone-specific isochorismate synthase: menF (SBO_2302).
(2) Isochorismate => 2-Succinyl-5-enolpyruvyl-6-hydroxy-3-cyclohexene-1-carboxylate. Isochorismate + 2-Oxoglutarate <=> 2-Succinyl-5-enolpyruvyl-6-hydroxy-3-cyclohexene-1-carboxylate + CO2 (R08165, EC 2.2.1.9). Catalysed by 2-succinyl-5-enolpyruvyl-6-hydroxy-3-cyclohexene-1-carboxylate synthase: menD (SBO_2301).
(3) 2-Succinyl-5-enolpyruvyl-6-hydroxy-3-cyclohexene-1-carboxylate => (1R,6R)-6-Hydroxy-2-succinylcyclohexa-2,4-diene-1-carboxylate. 2-Succinyl-5-enolpyruvyl-6-hydroxy-3-cyclohexene-1-carboxylate <=> (1R,6R)-6-Hydroxy-2-succinylcyclohexa-2,4-diene-1-carboxylate + Pyruvate (R08166, EC 4.2.99.20). Catalysed by 2-succinyl-6-hydroxy-2,4-cyclohexadiene-1-carboxylate synthase: yfbB (SBO_2300).
(4) (1R,6R)-6-Hydroxy-2-succinylcyclohexa-2,4-diene-1-carboxylate => 2-Succinylbenzoate. 2-Succinylbenzoate + H2O <=> (1R,6R)-6-Hydroxy-2-succinylcyclohexa-2,4-diene-1-carboxylate (R04031, EC 4.2.1.113). Catalysed by o-succinylbenzoate synthase: menC (SBO_2298).
(5) 2-Succinylbenzoate => 2-Succinylbenzoyl-CoA. ATP + 2-Succinylbenzoate + CoA <=> AMP + Diphosphate + 2-Succinylbenzoyl-CoA (R04030, EC 6.2.1.26). Catalysed by o-succinylbenzoate---CoA ligase: menE (SBO_2297).
(6) 2-Succinylbenzoyl-CoA <=> 1,4-Dihydroxy-2-naphthoyl-CoA. 2-Succinylbenzoyl-CoA <=> 1,4-Dihydroxy-2-naphthoyl-CoA + H2O (R07263, EC 4.1.3.36). Catalysed by naphthoate synthase: menB (SBO_2299).
(7) 1,4-Dihydroxy-2-naphthoyl-CoA => 1,4-Dihydroxy-2-naphthoate. 1,4-Dihydroxy-2-naphthoyl-CoA + H2O <=> 1,4-Dihydroxy-2-naphthoate + CoA (R07262, EC 3.1.2.28). Catalysed by 1,4-dihydroxy-2-naphthoyl-CoA hydrolase: SBO_1444.
(8) 1,4-Dihydroxy-2-naphthoate + all-trans-Polyprenyl diphosphate => Demethylmenaquinol. all-trans-Polyprenyl diphosphate + 1,4-Dihydroxy-2-naphthoate <=> Demethylmenaquinol + Diphosphate + CO2 (R10757, EC 2.5.1.74). Catalysed by 1,4-dihydroxy-2-naphthoate polyprenyltransferase: menA (SBO_3947).
(9) Demethylmenaquinol => Menaquinol. Demethylmenaquinol + S-Adenosyl-L-methionine <=> Menaquinol + S-Adenosyl-L-homocysteine (R09736, EC 2.1.1.163). Catalysed by demethylmenaquinone methyltransferase / 2-methoxy-6-polyprenyl-1,4-benzoquinol methylase: ubiE (SBO_3847).

Ubiquinone biosynthesis, prokaryotes, chorismate (+ polyprenyl-PP) => ubiquinol (module M00117, complete in this genome):
(1) Chorismate <=> 4-Hydroxybenzoate. 4-Hydroxybenzoate + Pyruvate <=> Chorismate (R01302, EC 4.1.3.40). Catalysed by chorismate lyase: ubiC (SBO_4078).
(2) 4-Hydroxybenzoate + all-trans-Polyprenyl diphosphate => 4-Hydroxy-3-polyprenylbenzoate. all-trans-Polyprenyl diphosphate + 4-Hydroxybenzoate <=> 4-Hydroxy-3-polyprenylbenzoate + Diphosphate (R05000, EC 2.5.1.39). Catalysed by 4-hydroxybenzoate polyprenyltransferase: ubiA (SBO_4077).
(3) 4-Hydroxy-3-polyprenylbenzoate => 2-Polyprenylphenol. 2-Polyprenylphenol + CO2 <=> 4-Hydroxy-3-polyprenylbenzoate (R04985, EC 4.1.1.98). Catalysed by 4-hydroxy-3-polyprenylbenzoate decarboxylase: yigC (SBO_3855); flavin prenyltransferase: ubiX (SBO_2348).
(4) 2-Polyprenylphenol => 2-Polyprenyl-6-hydroxyphenol. 2-Polyprenylphenol + NADPH + H+ + Oxygen <=> 2-Polyprenyl-6-hydroxyphenol + NADP+ + H2O (R08768, EC 1.14.13.240). Catalysed by 2-polyprenylphenol 6-hydroxylase: visC (SBO_3086).
(5) 2-Polyprenyl-6-hydroxyphenol => 2-Polyprenyl-6-methoxyphenol. 2-Polyprenyl-6-hydroxyphenol + S-Adenosyl-L-methionine <=> 2-Polyprenyl-6-methoxyphenol + S-Adenosyl-L-homocysteine (R08769, EC 2.1.1.222). Catalysed by 2-polyprenyl-6-hydroxyphenyl methylase / 3-demethylubiquinone-9 3-methyltransferase: ubiG (SBO_2064).
(6) 2-Polyprenyl-6-methoxyphenol => 2-Methoxy-6-all-trans-polyprenyl-1,4-benzoquinol. 2-Polyprenyl-6-methoxyphenol + Oxygen <=> 2-Methoxy-6-all-trans-polyprenyl-1,4-benzoquinol + H2O (R12658, EC 1.14.13.-). Catalysed by 2-octaprenyl-6-methoxyphenol hydroxylase: ubiH (SBO_3085).
(7) 2-Methoxy-6-all-trans-polyprenyl-1,4-benzoquinol => 5-Methoxy-2-methyl-3-(all-trans-polyprenyl)benzene-1,4-diol. S-Adenosyl-L-methionine + 2-Methoxy-6-all-trans-polyprenyl-1,4-benzoquinol <=> S-Adenosyl-L-homocysteine + 5-Methoxy-2-methyl-3-(all-trans-polyprenyl)benzene-1,4-diol (R09737, EC 2.1.1.201). Catalysed by demethylmenaquinone methyltransferase / 2-methoxy-6-polyprenyl-1,4-benzoquinol methylase: ubiE.
(8) 5-Methoxy-2-methyl-3-(all-trans-polyprenyl)benzene-1,4-diol => 3-Demethylubiquinol. 5-Methoxy-2-methyl-3-(all-trans-polyprenyl)benzene-1,4-diol + Reduced acceptor + Oxygen <=> 3-Demethylubiquinol + Acceptor + H2O (R12067, EC 1.14.99.60). Catalysed by 3-demethoxyubiquinol 3-hydroxylase: yleB (SBO_0526).
(9) 3-Demethylubiquinol => Ubiquinol. S-Adenosyl-L-methionine + 3-Demethylubiquinol <=> S-Adenosyl-L-homocysteine + Ubiquinol (R12657, EC 2.1.1.64). Catalysed by 2-polyprenyl-6-hydroxyphenyl methylase / 3-demethylubiquinone-9 3-methyltransferase: ubiG.

Further reactions:
  Phylloquinone => Phylloquinol. Phylloquinone + NADH + H+ <=> Phylloquinol + NAD+ (R03816, EC 1.6.5.2). Catalysed by NAD(P)H dehydrogenase (quinone): ytfG (SBO_4231).
  Links 2-Polyprenyl-3-methyl-6-methoxy-1,4-benzoquinone and 2-Polyprenyl-3-methyl-5-hydroxy-6-methoxy-1,4-benzoquinone. 2-Polyprenyl-3-methyl-6-methoxy-1,4-benzoquinone + Reduced acceptor + Oxygen <=> 2-Polyprenyl-3-methyl-5-hydroxy-6-methoxy-1,4-benzoquinone + Acceptor + H2O (R08775, EC 1.14.13.-). Catalysed by 3-demethoxyubiquinol 3-hydroxylase: yleB.
  Menaquinone => Menaquinol. Menaquinone + H+ + NADH <=> Menaquinol + NAD+ (R02964, EC 1.6.5.2). Catalysed by NAD(P)H dehydrogenase (quinone): ytfG.
  2-Polyprenyl-6-methoxyphenol + Oxygen <=> 2-Polyprenyl-6-methoxy-1,4-benzoquinone + H2O (R08773, EC 1.14.13.-). Catalysed by 2-octaprenyl-6-methoxyphenol hydroxylase: ubiH.
  2-Polyprenyl-6-methoxy-1,4-benzoquinone + S-Adenosyl-L-methionine <=> 2-Polyprenyl-3-methyl-6-methoxy-1,4-benzoquinone + S-Adenosyl-L-homocysteine (R08774). Catalysed by demethylmenaquinone methyltransferase / 2-methoxy-6-polyprenyl-1,4-benzoquinol methylase: ubiE.

Modules complete in this genome:
  Menaquinone biosynthesis, chorismate (+ polyprenyl-PP) => menaquinol (M00116)
  Ubiquinone biosynthesis, prokaryotes, chorismate (+ polyprenyl-PP) => ubiquinol (M00117)
  Ubiquinone biosynthesis, O2-independent, prokaryotes, chorismate (+ polyprenyl-PP) => ubiquinol (M00989)
